One subsystem of AGORA2 Edwardsiella tarda NBRC 105688, a genome-scale metabolic model of Edwardsiella tarda NBRC 105688, version 2.01: 72 reactions and 66 genes.

1. Adenylate Kinase, EC 2.7.4.3
   AMP + ATP <-> 2 ADP  (cytosol)
   Genes: adk or ET1_RS13155

2. adenylate kinase (Inorganic triphosphate), EC 2.7.4.3
   AMP + triphosphate(5-) <-> ADP + Diphosphate  (cytosol)
   Genes: adk or ET1_RS13155

3. Adenylate Cyclase, EC 4.6.1.1
   ATP -> 3,5-cyclic AMP(1-) + Diphosphate  (cytosol)
   Genes: (ET1_RS14625 or WP_005290193.1 or ET1_RS10120) or (WP_005290193.1 or ET1_RS14625 or ET1_RS10120)

4. 3, 5-Cyclic-Nucleotide Phosphodiesterase, EC 3.1.4.17, 3.1.4.53
   3,5-cyclic AMP(1-) + H2O -> AMP + H+  (cytosol)
   Genes: WP_050772762.1 or ET1_RS15110 or ET1_RS08730

5. ADPribose Diphosphatase, EC 3.6.1.13
   ADPribose + H2O -> AMP + 2 H+ + alpha-D-Ribose 5-phosphate  (cytosol)
   Genes: ET1_RS15115

6. AMP nucleosidase, EC 3.2.2.4
   AMP + H2O -> Adenine + alpha-D-Ribose 5-phosphate  (cytosol)
   Genes: ET1_RS02115 or WP_005285501.1

7. adenine deaminase, EC 3.5.4.2
   Adenine + H2O + H+ -> Hypoxanthine + Ammonium  (cytosol)
   Genes: ET1_RS09825 or adeD

8. hypoxanthine dehydrogenase, EC 1.17.1.4
   H2O + Hypoxanthine + NAD+ -> H+ + NADH + Xanthine  (cytosol)
   Genes: ET1_RS06635 or ET1_RS06630 or ET1_RS06625

9. Purine-Nucleoside Phosphorylase (Xanthosine), EC 2.4.2.-, 2.4.2.1
   phosphate + xanthosine <-> alpha-D-Ribose 1-phosphate + Xanthine  (cytosol)
   Genes: ET1_RS10000 or ET1_RS03550 or (WP_005287041.1 or deoD)

10. Purine-Nucleoside Phosphorylase (Adenosine), EC 2.4.2.1
   Adenosine + phosphate <-> Adenine + alpha-D-Ribose 1-phosphate  (cytosol)
   Genes: ET1_RS10000 or ET1_RS03550 or (deoD or WP_005287041.1)

11. Ap4A hydrolase, EC 3.6.1.41
   P(1),P(4)-bis(5-adenosyl) tetraphosphate(4-) + H2O -> 2 ADP + 2 H+  (cytosol)
   Genes: ET1_RS06670

12. 3, 5-Bisphosphate Nucleotidase, EC 3.1.3.7, 3.1.3.97
   H2O + adenosine 3,5-bismonophosphate(4-) -> AMP + phosphate  (cytosol)
   Genes: ET1_RS10775

13. 3,5-Cyclic-nucleotide 5-nucleotidohydrolase
   3,5-Cyclic nucleotide + H2O <-> Nucleoside 5-phosphate  (cytosol)
   Genes: WP_050772762.1 or ET1_RS15110 or ET1_RS08730

14. ATPcytidine 5-Phosphotransferase, EC 2.7.1.213, 2.7.1.48
   ATP + Cytidine -> ADP + CMP + H+  (cytosol)
   Genes: ET1_RS00165 or udk or (WP_005281014.1 or ET1_RS11130)

15. cytidine kinase (GTP), EC 2.7.1.213, 2.7.1.48
   Cytidine + GTP -> CMP + GDP + H+  (cytosol)
   Genes: ET1_RS00165 or udk or (ET1_RS11130 or WP_005281014.1)

16. Cytidylate Kinase (CMP), EC 2.7.4.14, 2.7.4.25
   ATP + CMP <-> ADP + CDP  (cytosol)
   Genes: cmk or ET1_RS14110

17. Nucleoside-Diphosphate Kinase (ATP:CDP), EC 2.7.4.6
   ATP + CDP <-> ADP + CTP  (cytosol)
   Genes: ET1_RS07715 or ndk

18. dCTP deaminase, EC 3.5.4.13
   CTP + H2O + H+ -> Ammonium + UTP  (cytosol)
   Genes: ET1_RS00175

19. CTP Synthase (NH3), EC 6.3.4.2
   ATP + Ammonium + UTP -> ADP + CTP + 2 H+ + phosphate  (cytosol)
   Genes: ET1_RS08090 or (WP_005297431.1 or ET1_RS15610)

20. ribonucleoside-triphosphate reductase (CTP), EC 1.17.4.2
   CTP + Reduced thioredoxin -> dCTP + H2O + Oxidized thioredoxin  (cytosol)
   Genes: ET1_RS10525

21. dCTP deaminase, EC 3.5.4.13
   dCTP + H2O + H+ -> dUTP + Ammonium  (cytosol)
   Genes: ET1_RS00175

22. Nucleoside-Diphosphate Kinase (ATP:dUDP), EC 2.7.4.6
   ATP + dUDP <-> ADP + dUTP  (cytosol)
   Genes: ET1_RS07715 or ndk

23. Nucleoside-Diphosphate Kinase (ATP:dCDP), EC 2.7.4.6
   ATP + dCDP <-> ADP + dCTP  (cytosol)
   Genes: ET1_RS07715 or ndk

24. UTPcytidine 5-phosphotransferase, EC 2.7.1.48
   Cytidine + UTP -> CMP + H+ + UDP  (cytosol)
   Genes: ET1_RS00165 or udk or (ET1_RS11130 or WP_005281014.1)

25. Nucleoside-Diphosphate Kinase (ATP:UDP), EC 2.7.4.6
   ATP + UDP <-> ADP + UTP  (cytosol)
   Genes: ET1_RS07715 or ndk

26. ribonucleoside-triphosphate reductase (UTP), EC 1.17.4.2
   Reduced thioredoxin + UTP -> dUTP + H2O + Oxidized thioredoxin  (cytosol)
   Genes: ET1_RS10525

27. Ribonucleoside-Diphosphate Reductase (CDP), EC 1.17.4.1
   CDP + Reduced thioredoxin -> dCDP + H2O + Oxidized thioredoxin  (cytosol)
   Genes: ET1_RS06020 or ET1_RS06025

28. Cytidylate Kinase (dCMP), EC 2.7.4.13, 2.7.4.14, 2.7.4.25
   ATP + dCMP <-> ADP + dCDP  (cytosol)
   Genes: ET1_RS14110 or cmk

29. Deoxyguanylate Kinase (dGMP:ATP), EC 2.7.4.12, 2.7.4.13, 2.7.4.8
   ATP + dGMP <-> ADP + dGDP  (cytosol)
   Genes: (gmk or ET1_RS09645) or (ET1_RS09645 or gmk)

30. Nucleoside-Diphosphate Kinase (ATP:dGDP), EC 2.7.4.6
   ATP + dGDP <-> ADP + dGTP  (cytosol)
   Genes: ET1_RS07715 or ndk

31. Deoxyuridine Kinase (ATP:Deoxyuridine), EC 2.7.1.145, 2.7.1.21
   ATP + Deoxyuridine -> ADP + dUMP + H+  (cytosol)
   Genes: tdk or ET1_RS01600

32. Thymidylate Synthase, EC 2.1.1.45
   dUMP + 5,10-Methylenetetrahydrofolate -> 7,8-Dihydrofolate + dTMP  (cytosol)
   Genes: ET1_RS07145 or thyA

33. DTMP Kinase, EC 2.7.4.12, 2.7.4.13, 2.7.4.9
   ATP + dTMP -> ADP + dTDP  (cytosol)
   Genes: ET1_RS03225 or tmk

34. Nucleoside-Diphosphate Kinase (ATP:dTDP), EC 2.7.4.6
   ATP + dTDP <-> ADP + dTTP  (cytosol)
   Genes: ET1_RS07715 or ndk

35. ATP:dUMP Phosphotransferase, EC 3.2.1.18
   ATP + dUMP <-> ADP + dUDP  (cytosol)
   Genes: (gmk or ET1_RS09645) or tmk

36. Deoxyuridine Phosphorylase, EC 2.4.2.1, 2.4.2.2, 2.4.2.3, 2.4.2.4
   Deoxyuridine + phosphate <-> 2-Deoxy-D-ribose 1-phosphate + uracil  (cytosol)
   Genes: ET1_RS10000 or (WP_005287041.1 or deoD)

37. guanosine-5-triphosphate,3-diphosphate diphosphatase, EC 3.6.1.40
   Guanosine 3-diphosphate 5-triphosphate + H2O -> H+ + phosphate + Guanosine 3,5-bis(diphosphate)  (cytosol)
   Genes: ET1_RS14505 or gppA

38. guanosine-3,5-bis(diphosphate) 3-diphosphatase, EC 3.1.7.2
   H2O + Guanosine 3,5-bis(diphosphate) -> GDP + Diphosphate  (cytosol)
   Genes: ET1_RS09655

39. GTP 8,9-hydrolase (phosphate-forming)
   GTP + 3 H2O <-> 2-Amino-5-formylamino-6-(5-phosphoribosylamino)pyrimidin-4(3H)-one + H+ + 2 phosphate  (cytosol)
   Genes: WP_005287470.1

40. Inosine hydrolase, EC 3.2.2.8
   H2O + Inosine -> Hypoxanthine + D-ribose  (cytosol)
   Genes: (ET1_RS08510 or ET1_RS08505) or WP_005297075.1

41. Nucleoside-Diphosphate Kinase (ATP:GDP), EC 2.7.4.6
   ATP + GDP <-> ADP + GTP  (cytosol)
   Genes: ET1_RS07715 or ndk

42. Nucleoside-Diphosphate Kinase (ATP:DIDP), EC 2.7.4.6
   ATP + dIDP <-> ADP + dITP(4-)  (cytosol)
   Genes: ndk

43. ATP:nucleoside-phosphate phosphotransferase
   ATP + Nucleoside phosphate <-> ADP + Nucleoside diphosphate  (cytosol)
   Genes: gmk or ET1_RS09645

44. 5-Nucleotidase (dAMP), EC 3.1.3.5, 3.1.3.89
   dAMP(2-) + H2O -> 2-deoxyadenosine + phosphate  (cytosol)
   Genes: ET1_RS13120

45. Deoxyadenosine Deaminase, EC 3.5.4.4
   2-deoxyadenosine + H2O + H+ -> Deoxyinosine + Ammonium  (cytosol)
   Genes: ET1_RS03035 or K8O98_RS16080 or ET1_RS16005 or add

46. 5-Nucleotidase (AMP), EC 3.1.3.5
   AMP + H2O -> Adenosine + phosphate  (cytosol)
   Genes: ET1_RS13120

47. Adenosine Kinase, EC 2.7.1.20, 2.7.1.74
   Adenosine + ATP -> ADP + AMP + H+  (cytosol)
   Genes: WP_005294869.1 or ET1_RS06900

48. 5-Nucleotidase (dGMP), EC 3.1.3.5, 3.1.3.89
   dGMP + H2O -> Deoxyguanosine + phosphate  (cytosol)
   Genes: ET1_RS13120

49. 3, 5-Cyclic-Nucleotide Phosphodiesterase, EC 3.1.4.17, 3.1.4.35
   3,5-cyclic GMP(1-) + H2O -> GMP + H+  (cytosol)
   Genes: WP_050772762.1 or ET1_RS15110 or ET1_RS08730

50. Guanylate Kinase (GMP:ATP), EC 2.7.4.8
   ATP + GMP <-> ADP + GDP  (cytosol)
   Genes: (gmk or ET1_RS09645) or (ET1_RS09645 or gmk)

51. guanylate kinase (GMPdATP), EC 2.7.4.8
   dATP + GMP <-> dADP + GDP  (cytosol)
   Genes: ET1_RS09645 or gmk

52. Nucleoside-Diphosphate Kinase (ATP:dADP), EC 2.7.4.6
   ATP + dADP <-> ADP + dATP  (cytosol)
   Genes: ET1_RS07715 or ndk

53. ATP:AMP Phosphotransferase Ec:2.7.4.11
   ATP + dAMP(2-) <-> ADP + dADP  (cytosol)
   Genes: ET1_RS13155 or adk

54. GMP Reductase, EC 1.7.1.7
   GMP + 2 H+ + NADPH -> IMP + NADP+ + Ammonium  (cytosol)
   Genes: ET1_RS06905

55. Adenylosuccinate Synthase, EC 6.3.4.4
   L-aspartate + GTP + IMP -> N6-(1,2-Dicarboxyethyl)-AMP + GDP + 2 H+ + phosphate  (cytosol)
   Genes: ET1_RS10850

56. IMP Dehydrogenase, EC 1.1.1.205
   H2O + IMP + NAD+ -> H+ + NADH + Xanthosine 5-phosphate  (cytosol)
   Genes: ET1_RS07810 or WP_005289515.1

57. GMP Synthase, EC 6.3.5.2
   ATP + L-glutamine + H2O + Xanthosine 5-phosphate -> AMP + L-glutamate + GMP + 2 H+ + Diphosphate  (cytosol)
   Genes: ET1_RS07815

58. 5-Nucleotidase (GMP), EC 3.1.3.5
   GMP + H2O -> Guanosine + phosphate  (cytosol)
   Genes: ET1_RS13120

59. Guanosine ribohydrolase, EC 3.2.2.1
   Guanosine + H2O -> Guanine + D-ribose  (cytosol)
   Genes: ET1_RS08510 or ET1_RS08505

60. guanosine kinase, EC 2.7.1.73
   ATP + Guanosine -> ADP + GMP + H+  (cytosol)
   Genes: ET1_RS13145

61. Guanosine Aminohydrolase, EC 3.5.4.15
   Guanosine + H2O + H+ <-> Ammonium + xanthosine  (cytosol)
   Genes: ET1_RS06290

62. Xanthosine hydrolase, EC 3.2.2.8
   H2O + xanthosine -> D-ribose + Xanthine  (cytosol)
   Genes: ET1_RS08505 or ET1_RS08510

63. 5-Nucleotidase (XMP), EC 3.1.3.5
   H2O + Xanthosine 5-phosphate -> phosphate + xanthosine  (cytosol)
   Genes: ET1_RS13120

64. Ribonucleoside-Diphosphate Reductase (ADP), EC 1.17.4.1
   ADP + Reduced thioredoxin -> dADP + H2O + Oxidized thioredoxin  (cytosol)
   Genes: ET1_RS06020 or ET1_RS06025

65. Ribonucleoside-Diphosphate Reductase (GDP), EC 1.17.4.1
   GDP + Reduced thioredoxin -> dGDP + H2O + Oxidized thioredoxin  (cytosol)
   Genes: ET1_RS06020 or ET1_RS06025

66. Ribonucleoside-Diphosphate Reductase (UDP), EC 1.17.4.1
   Reduced thioredoxin + UDP -> dUDP + H2O + Oxidized thioredoxin  (cytosol)
   Genes: ET1_RS06020 or ET1_RS06025

67. ribonucleoside-triphosphate reductase (ATP), EC 1.17.4.2
   ATP + Reduced thioredoxin -> dATP + H2O + Oxidized thioredoxin  (cytosol)
   Genes: ET1_RS10525

68. ribonucleoside-triphosphate reductase (GTP), EC 1.17.4.2
   GTP + Reduced thioredoxin -> dGTP + H2O + Oxidized thioredoxin  (cytosol)
   Genes: ET1_RS10525

69. Thymidine Kinase (ATP:Thymidine), EC 2.7.1.145, 2.7.1.21
   ATP + Thymidine -> ADP + dTMP + H+  (cytosol)
   Genes: ET1_RS01600 or tdk

70. UMP Kinase, EC 2.7.4.14, 2.7.4.22, 2.7.4.4
   ATP + UMP <-> ADP + UDP  (cytosol)
   Genes: (adk or ET1_RS13155) or (ET1_RS09645 or gmk)

71. ITPcytidine 5-phosphotransferase, EC 2.7.4.14
   Cytidine + ITP(3-) -> CMP + H+ + IDP(3-)  (cytosol)
   Genes: (cmk or ET1_RS14110) or (ET1_RS11130 or WP_005281014.1)

72. Nucleoside-Diphosphate Kinase (ATP:IDP), EC 2.7.4.6
   ATP + IDP(3-) <-> ADP + ITP(3-)  (cytosol)
   Genes: ET1_RS07715 or ndk

Genes: ET1_RS09825, adeD, adk, ET1_RS13155, ET1_RS14625, WP_005290193.1, ET1_RS10120, WP_005294869.1, ET1_RS06900, ET1_RS15115, ET1_RS10850, ET1_RS02115, WP_005285501.1, ET1_RS06670, ET1_RS10775, WP_050772762.1, ET1_RS15110, ET1_RS08730, ET1_RS08090, WP_005297431.1, ET1_RS15610, ET1_RS00165, udk, WP_005281014.1, ET1_RS11130, cmk, ET1_RS14110, ET1_RS03035, K8O98_RS16080, ET1_RS16005, add, ET1_RS00175, gmk, ET1_RS09645, ET1_RS03225, tmk, tdk, ET1_RS01600, ET1_RS10000, WP_005287041.1, deoD, ET1_RS06905, ET1_RS07815, ET1_RS08510, ET1_RS08505, ET1_RS13145, ET1_RS14505, gppA, WP_005287470.1, ET1_RS06635, ET1_RS06630, ET1_RS06625, ET1_RS07810, WP_005289515.1, WP_005297075.1, ET1_RS07715, ndk, ET1_RS13120, ET1_RS09655, ET1_RS03550, ET1_RS06020, ET1_RS06025, ET1_RS10525, ET1_RS07145, thyA, ET1_RS06290

Subsystem: Nucleotide interconversion